A KEGG organism pathway
Organism: Ectopseudomonas khazarica (Prokaryotes > Bacteria > other Gammaproteobacteria > Ectopseudomonas)
Projected from a reference pathway through KEGG orthologs, so not all of it need apply to this organism.
Only part of this genome's gene assignments is listed here. (part 2 of 2)

## Reaction sequence 12
4. 7,8-Diaminononanoate => Dethiobiotin. ATP + 7,8-Diaminononanoate + CO2 <=> ADP + Orthophosphate + Dethiobiotin (R03182, EC 6.3.3.3). Catalysed by dethiobiotin synthetase: bioD (JLK41_22330).
5. Dethiobiotin => Biotin. Dethiobiotin + Sulfur donor + 2 S-Adenosyl-L-methionine + 2 e- + 2 H+ <=> Biotin + 2 L-Methionine + 2 5'-Deoxyadenosine (R01078, EC 2.8.1.6). Catalysed by biotin synthase: bioB (JLK41_22350).

## Reaction sequence 13
1. GTP => (8S)-3',8-Cyclo-7,8-dihydroguanosine 5'-triphosphate. GTP + S-Adenosyl-L-methionine + Reduced acceptor <=> (8S)-3',8-Cyclo-7,8-dihydroguanosine 5'-triphosphate + 5'-Deoxyadenosine + L-Methionine + Acceptor (R09394, EC 4.1.99.22). Catalysed by GTP 3',8-cyclase: JLK41_08460, moaA (JLK41_12785), moaA (JLK41_15880).
2. (8S)-3',8-Cyclo-7,8-dihydroguanosine 5'-triphosphate => Precursor Z. (8S)-3',8-Cyclo-7,8-dihydroguanosine 5'-triphosphate + H2O <=> Precursor Z + Diphosphate (R11372, EC 4.6.1.17). Catalysed by cyclic pyranopterin monophosphate synthase: moaC (JLK41_05240), moaC (JLK41_12905).
3. Precursor Z => Molybdopterin. Precursor Z + 2 Thiocarboxy-[sulfur-carrier protein] <=> Molybdopterin + 2 Sulfur-carrier protein (R09395, EC 2.8.1.12). Catalysed by molybdopterin synthase catalytic subunit: moaE (JLK41_05250), JLK41_12920.
4. Molybdopterin => Adenylated molybdopterin. ATP + Molybdopterin <=> Diphosphate + Adenylated molybdopterin (R09726, EC 2.7.7.75). Catalysed by molybdopterin adenylyltransferase: moaB (JLK41_09450), moaB (JLK41_12930).
5. Adenylated molybdopterin => Molybdoenzyme molybdenum cofactor. Adenylated molybdopterin + Molybdate <=> Molybdoenzyme molybdenum cofactor + AMP + H2O (R09735, EC 2.10.1.1). Catalysed by molybdopterin molybdotransferase: JLK41_09455, JLK41_12935.

## Reaction sequence 14
1. IMP => N6-(1,2-Dicarboxyethyl)-AMP. GTP + IMP + L-Aspartate <=> GDP + Orthophosphate + N6-(1,2-Dicarboxyethyl)-AMP (R01135, EC 6.3.4.4). Catalysed by adenylosuccinate synthase: JLK41_03270.
2. N6-(1,2-Dicarboxyethyl)-AMP => AMP. N6-(1,2-Dicarboxyethyl)-AMP <=> Fumarate + AMP (R01083, EC 4.3.2.2). Catalysed by adenylosuccinate lyase: purB (JLK41_11970).
3. AMP => ADP. ATP + AMP <=> 2 ADP (R00127, EC 2.7.4.3). Catalysed by adenylate kinase: adk (JLK41_18675).
4. ADP => ATP. ATP + NDP <=> ADP + Nucleoside triphosphate (R00331, EC 2.7.4.6). Catalysed by nucleoside-diphosphate kinase: ndk.

## Reaction sequence 15
1. Octanoyl-[acp] => [Lipoyl-carrier protein E2]-N6-octanoyl-L-lysine. Octanoyl-[acp] + Lipoyl-carrier protein E2 <=> [Lipoyl-carrier protein E2]-N6-octanoyl-L-lysine + Acyl-carrier protein (R12427, EC 2.3.1.181). Catalysed by lipoyl(octanoyl) transferase: lipB (JLK41_21020).
2. [Lipoyl-carrier protein E2]-N6-octanoyl-L-lysine => Enzyme N6-(dihydrolipoyl)lysine. [Lipoyl-carrier protein E2]-N6-octanoyl-L-lysine + [Fe-S] cluster scaffold protein carrying a [4Fe-4S]2+ cluster + 2 S-Adenosyl-L-methionine + 2 Reduced [2Fe-2S] ferredoxin + 8 H+ <=> Enzyme N6-(dihydrolipoyl)lysine + [Fe-S] cluster scaffold protein + 2 Hydrogen sulfide + 4 Fe2+ + 2 L-Methionine + 2 5'-Deoxyadenosine + 2 Oxidized [2Fe-2S] ferredoxin (R12423, EC 2.8.1.8). Catalysed by lipoyl synthase: lipA (JLK41_21015).
3. From the substrate of step 1: Octanoyl-[acp] => [Glycine cleavage system H]-N6-octanoyl-L-lysine. Octanoyl-[acp] + Glycine cleavage system H <=> [Glycine cleavage system H]-N6-octanoyl-L-lysine + Acyl-carrier protein (R12428, EC 2.3.1.181). Catalysed by lipoyl(octanoyl) transferase: lipB.
4. [Glycine cleavage system H]-N6-octanoyl-L-lysine => Dihydrolipoylprotein. [Glycine cleavage system H]-N6-octanoyl-L-lysine + [Fe-S] cluster scaffold protein carrying a [4Fe-4S]2+ cluster + 2 S-Adenosyl-L-methionine + 2 Reduced [2Fe-2S] ferredoxin + 8 H+ <=> Dihydrolipoylprotein + [Fe-S] cluster scaffold protein + 2 Hydrogen sulfide + 4 Fe2+ + 2 L-Methionine + 2 5'-Deoxyadenosine + 2 Oxidized [2Fe-2S] ferredoxin (R12424, EC 2.8.1.8). Catalysed by lipoyl synthase: lipA.

## Reaction sequence 16
1. L-Glutamate => gamma-L-Glutamyl-L-cysteine. ATP + L-Glutamate + L-Cysteine <=> ADP + Orthophosphate + gamma-L-Glutamyl-L-cysteine (R00894, EC 6.3.2.2). Catalysed by glutamate---cysteine ligase: JLK41_01730.
2. gamma-L-Glutamyl-L-cysteine => Glutathione. ATP + gamma-L-Glutamyl-L-cysteine + Glycine <=> ADP + Orthophosphate + Glutathione (R00497, EC 6.3.2.3). Catalysed by glutathione synthase: gshB (JLK41_01950).

## Reaction sequence 17
1. Uroporphyrinogen III => Precorrin 2. Reaction R03194 (cobA, JLK41_01335), as in step 6 of reaction sequence 6.
2. Precorrin 2 => Precorrin 3A. S-Adenosyl-L-methionine + Precorrin 2 <=> S-Adenosyl-L-homocysteine + Precorrin 3A + H+ (R03948, EC 2.1.1.130). Catalysed by precorrin-2/cobalt-factor-2 C20-methyltransferase: JLK41_25080.
3. Precorrin 3A => Precorrin 3B. Precorrin 3A + Oxygen + NADH + H+ <=> Precorrin 3B + NAD+ + H2O (R05217, EC 1.14.13.83). Catalysed by precorrin-3B synthase: cobG (JLK41_25070).
4. Precorrin 3B => Precorrin 4. S-Adenosyl-L-methionine + Precorrin 3B <=> S-Adenosyl-L-homocysteine + Precorrin 4 (R05180, EC 2.1.1.131). Catalysed by cobalt-precorrin 5A hydrolase / cobalt-factor III methyltransferase / precorrin-3B C17-methyltransferase: cobJ (JLK41_25085).
5. Precorrin 4 => Precorrin 5. S-Adenosyl-L-methionine + Precorrin 4 <=> S-Adenosyl-L-homocysteine + Precorrin 5 (R05181, EC 2.1.1.133). Catalysed by precorrin-4/cobalt-precorrin-4 C11-methyltransferase: cobM (JLK41_25180).
6. Precorrin 5 => Precorrin 6X. Precorrin 6X + Acetate + S-Adenosyl-L-homocysteine <=> Precorrin 5 + S-Adenosyl-L-methionine + H2O (R05219, EC 2.1.1.152). Catalysed by precorrin-6A synthase: JLK41_25145.
7. Precorrin 6X => Precorrin 6Y. Precorrin 6Y + NADP+ <=> Precorrin 6X + NADPH + H+ (R05150, EC 1.3.1.54). Catalysed by precorrin-6A/cobalt-precorrin-6A reductase: JLK41_25060.
8. Precorrin 6Y => Precorrin 8X. 2 S-Adenosyl-L-methionine + Precorrin 6Y <=> 2 S-Adenosyl-L-homocysteine + Precorrin 8X + CO2 (R05149, EC 2.1.1.132). Catalysed by precorrin-6B C5,15-methyltransferase / cobalt-precorrin-6B C5,C15-methyltransferase: cbiE (JLK41_25065).
9. Precorrin 8X <=> Hydrogenobyrinate (R05177, EC 5.4.99.61). Catalysed by precorrin-8X/cobalt-precorrin-8 methylmutase: JLK41_25075.
10. Hydrogenobyrinate => Hydrogenobyrinate a,c diamide. Hydrogenobyrinate + 2 L-Glutamine + 2 ATP + 2 H2O <=> Hydrogenobyrinate a,c diamide + 2 Orthophosphate + 2 L-Glutamate + 2 ADP (R05224, EC 6.3.5.9). Catalysed by cobyrinic acid a,c-diamide synthase: JLK41_09480.
11. Hydrogenobyrinate a,c diamide => Cob(II)yrinate a,c diamide. Hydrogenobyrinate a,c diamide + Cobalt ion + ATP + H2O <=> Cob(II)yrinate a,c diamide + Orthophosphate + ADP + H+ (R05227, EC 6.6.1.2). Catalysed by cobaltochelatase CobN: cobN (JLK41_05875), cobN (JLK41_25165).

## Reaction sequence 18 (genes listed for only part of it)
1. Uroporphyrinogen III => Precorrin 2. Reaction R03194 (cobA, JLK41_01335), as in step 6 of reaction sequence 6.
2. Precorrin 2 => Sirohydrochlorin. Reaction R03947 (cobA), as in step 7 of reaction sequence 6.
3. Sirohydrochlorin => Cobalt-sirohydrochlorin. Reaction R05807.
4. Cobalt-sirohydrochlorin => Cobalt-factor III. Cobalt-sirohydrochlorin + S-Adenosyl-L-methionine <=> Cobalt-factor III + S-Adenosyl-L-homocysteine (R05808, EC 2.1.1.151). Catalysed by precorrin-2/cobalt-factor-2 C20-methyltransferase: JLK41_25080.
5. Cobalt-factor III => Cobalt-precorrin 4. S-Adenosyl-L-methionine + Cobalt-factor III + Reduced acceptor <=> S-Adenosyl-L-homocysteine + Cobalt-precorrin 4 + Acceptor (R11580, EC 2.1.1.272). Catalysed by cobalt-precorrin 5A hydrolase / cobalt-factor III methyltransferase / precorrin-3B C17-methyltransferase: cobJ.
6. Cobalt-precorrin 4 => Cobalt-precorrin 5A. Cobalt-precorrin 4 + S-Adenosyl-L-methionine <=> Cobalt-precorrin 5A + S-Adenosyl-L-homocysteine (R05810, EC 2.1.1.271). Catalysed by precorrin-4/cobalt-precorrin-4 C11-methyltransferase: cobM.
7. Cobalt-precorrin 5A => Cobalt-precorrin 5B. Cobalt-precorrin 5A + H2O <=> Cobalt-precorrin 5B + Acetaldehyde (R07772, EC 3.7.1.12). Catalysed by cobalt-precorrin 5A hydrolase: JLK41_25175; cobalt-precorrin 5A hydrolase / cobalt-factor III methyltransferase / precorrin-3B C17-methyltransferase: cobJ.
8. Cobalt-precorrin 5B => Cobalt-precorrin 6. Reaction R07773.
9. Cobalt-precorrin 6 => Cobalt-dihydro-precorrin 6. Cobalt-precorrin 6 + NADH + H+ <=> Cobalt-dihydro-precorrin 6 + NAD+ (R05812, EC 1.3.1.106). Catalysed by precorrin-6A/cobalt-precorrin-6A reductase: JLK41_25060.
10. Cobalt-dihydro-precorrin 6 => Cobalt-precorrin 7. Cobalt-dihydro-precorrin 6 + S-Adenosyl-L-methionine <=> Cobalt-precorrin 7 + S-Adenosyl-L-homocysteine + CO2 (R07774, EC 2.1.1.196). Catalysed by precorrin-6B C5,15-methyltransferase / cobalt-precorrin-6B C5,C15-methyltransferase: cbiE.
11. Cobalt-precorrin 7 => Cobalt-precorrin 8. Cobalt-precorrin 7 + S-Adenosyl-L-methionine <=> Cobalt-precorrin 8 + S-Adenosyl-L-homocysteine (R07775, EC 2.1.1.289). Catalysed by precorrin-6B C5,15-methyltransferase / cobalt-precorrin-6B C5,C15-methyltransferase: cbiE.
12. Cobalt-precorrin 8 <=> Cobyrinate (R05814, EC 5.4.99.60). Catalysed by precorrin-8X/cobalt-precorrin-8 methylmutase: JLK41_25075.
13. Cobyrinate => Cob(II)yrinate a,c diamide. Cobyrinate + 2 L-Glutamine + 2 ATP + 2 H2O <=> Cob(II)yrinate a,c diamide + 2 L-Glutamate + 2 ADP + 2 Orthophosphate (R05815, EC 6.3.5.11). Catalysed by cobyrinic acid a,c-diamide synthase: JLK41_09480.

## Reaction sequence 19 (genes listed for only part of it)
1. Sulfur-carrier protein => Adenylyl-[sulfur-carrier protein]. Reaction R07459.
2. Adenylyl-[sulfur-carrier protein] => Thiocarboxy-[sulfur-carrier protein]. [Enzyme]-S-sulfanylcysteine + Adenylyl-[sulfur-carrier protein] + Reduced acceptor <=> AMP + Thiocarboxy-[sulfur-carrier protein] + [Enzyme]-cysteine + Acceptor (R07461, EC 2.8.1.4). Catalysed by tRNA uracil 4-sulfurtransferase: thiI (JLK41_22605).
3. New starting compound: Glycine => Iminoglycine. Glycine + Oxygen <=> Iminoglycine + Hydrogen peroxide (R07463, EC 1.4.3.19). Catalysed by glycine oxidase: thiO (JLK41_05070).
4. 1-Deoxy-D-xylulose 5-phosphate + Iminoglycine + Thiocarboxy-[sulfur-carrier protein] => 2-[(2R,5Z)-2-Carboxy-4-methylthiazol-5(2H)-ylidene]ethyl phosphate. 1-Deoxy-D-xylulose 5-phosphate + Iminoglycine + Thiocarboxy-[sulfur-carrier protein] <=> 2-[(2R,5Z)-2-Carboxy-4-methylthiazol-5(2H)-ylidene]ethyl phosphate + Sulfur-carrier protein + 2 H2O (R10247, EC 2.8.1.10). Catalysed by thiazole synthase: JLK41_22730.
5. 2-[(2R,5Z)-2-Carboxy-4-methylthiazol-5(2H)-ylidene]ethyl phosphate => 2-(2-Carboxy-4-methylthiazol-5-yl)ethyl phosphate. Reaction R09977.
6. New starting compound: Aminoimidazole ribotide => 4-Amino-2-methyl-5-(phosphooxymethyl)pyrimidine. Aminoimidazole ribotide + S-Adenosyl-L-methionine <=> 4-Amino-2-methyl-5-(phosphooxymethyl)pyrimidine + 5'-Deoxyadenosine + L-Methionine + Formate + CO (R03472, EC 4.1.99.17). Catalysed by phosphomethylpyrimidine synthase: thiC (JLK41_03105).
7. 4-Amino-2-methyl-5-(phosphooxymethyl)pyrimidine => 4-Amino-5-hydroxymethyl-2-methylpyrimidine diphosphate. ATP + 4-Amino-2-methyl-5-(phosphooxymethyl)pyrimidine <=> ADP + 4-Amino-5-hydroxymethyl-2-methylpyrimidine diphosphate (R04509, EC 2.7.4.7). Catalysed by hydroxymethylpyrimidine/phosphomethylpyrimidine kinase: JLK41_20925.
8. 4-Amino-5-hydroxymethyl-2-methylpyrimidine diphosphate + 2-(2-Carboxy-4-methylthiazol-5-yl)ethyl phosphate => Thiamin monophosphate. 4-Amino-5-hydroxymethyl-2-methylpyrimidine diphosphate + 2-(2-Carboxy-4-methylthiazol-5-yl)ethyl phosphate <=> Thiamin monophosphate + Diphosphate + CO2 (R10712, EC 2.5.1.3). Catalysed by thiamine-phosphate pyrophosphorylase: JLK41_20930.
9. Thiamin monophosphate => Thiamin diphosphate. ATP + Thiamin monophosphate <=> ADP + Thiamin diphosphate (R00617, EC 2.7.4.16). Catalysed by thiamine-monophosphate kinase: thiL (JLK41_21360).

## Reaction sequence 20
1. L-Glutamine => Carbamoyl phosphate. 2 ATP + L-Glutamine + HCO3- + H2O <=> 2 ADP + Orthophosphate + L-Glutamate + Carbamoyl phosphate (R00575, EC 6.3.5.5). Catalysed by carbamoyl-phosphate synthase large subunit: carB (JLK41_20070); carbamoyl-phosphate synthase small subunit: carA (JLK41_20075).
2. Carbamoyl phosphate => N-Carbamoyl-L-aspartate. Carbamoyl phosphate + L-Aspartate <=> Orthophosphate + N-Carbamoyl-L-aspartate (R01397, EC 2.1.3.2). Catalysed by aspartate carbamoyltransferase catalytic subunit: JLK41_01925.
3. N-Carbamoyl-L-aspartate => (S)-Dihydroorotate. (S)-Dihydroorotate + H2O <=> N-Carbamoyl-L-aspartate (R01993, EC 3.5.2.3). Catalysed by dihydroorotase: JLK41_01920, pyrC (JLK41_07240), JLK41_24925.
4. (S)-Dihydroorotate => Orotate. (S)-Dihydroorotate + Quinone <=> Orotate + Hydroquinone (R01868, EC 1.3.5.2). Catalysed by dihydroorotate dehydrogenase: JLK41_17090.
5. Orotate + 5-Phospho-alpha-D-ribose 1-diphosphate => Orotidine 5'-phosphate. Orotidine 5'-phosphate + Diphosphate <=> Orotate + 5-Phospho-alpha-D-ribose 1-diphosphate (R01870, EC 2.4.2.10). Catalysed by orotate phosphoribosyltransferase: pyrE (JLK41_24085).
6. Orotidine 5'-phosphate => UMP. Orotidine 5'-phosphate <=> UMP + CO2 (R00965, EC 4.1.1.23). Catalysed by orotidine-5'-phosphate decarboxylase: pyrF (JLK41_10405).

## Reaction sequence 21 (genes listed for only part of it)
1. L-Valine <=> 3-Methyl-2-oxobutanoic acid. L-Valine + 2-Oxoglutarate <=> 3-Methyl-2-oxobutanoic acid + L-Glutamate (R01214, EC 2.6.1.42). Catalysed by branched-chain amino acid aminotransferase: JLK41_02785.
2. 3-Methyl-2-oxobutanoic acid => 2-Dehydropantoate. 5,10-Methylenetetrahydrofolate + 3-Methyl-2-oxobutanoic acid + H2O <=> Tetrahydrofolate + 2-Dehydropantoate (R01226, EC 2.1.2.11). Catalysed by 3-methyl-2-oxobutanoate hydroxymethyltransferase: panB (JLK41_19925).
3. 2-Dehydropantoate => (R)-Pantoate. (R)-Pantoate + NADP+ <=> 2-Dehydropantoate + NADPH + H+ (R02472, EC 1.1.1.169). Catalysed by 2-dehydropantoate 2-reductase: JLK41_04935, JLK41_13915.
4. New starting compound: L-Aspartate => beta-Alanine. Reaction R00489.
5. (R)-Pantoate + beta-Alanine => Pantothenate. ATP + (R)-Pantoate + beta-Alanine <=> AMP + Diphosphate + Pantothenate (R02473, EC 6.3.2.1). Catalysed by pantoate--beta-alanine ligase: JLK41_19930.

## Reaction sequence 22 (genes listed for only part of it)
1. Tetrahydrofolate => 5,10-Methylenetetrahydrofolate. 5,10-Methylenetetrahydrofolate + Glycine + H2O <=> Tetrahydrofolate + L-Serine (R00945, EC 2.1.2.1). Catalysed by glycine hydroxymethyltransferase: JLK41_04030, JLK41_06980, JLK41_22575.
2. 5,10-Methylenetetrahydrofolate <=> 5,10-Methenyltetrahydrofolate. 5,10-Methylenetetrahydrofolate + NADP+ <=> 5,10-Methenyltetrahydrofolate + NADPH (R01220, EC 1.5.1.5). Catalysed by methylenetetrahydrofolate dehydrogenase (NADP+) / methenyltetrahydrofolate cyclohydrolase: folD (JLK41_10935), folD (JLK41_18285).
3. 5,10-Methenyltetrahydrofolate <=> 10-Formyltetrahydrofolate. 5,10-Methenyltetrahydrofolate + H2O <=> 10-Formyltetrahydrofolate + H+ (R01655, EC 3.5.4.9). Catalysed by methylenetetrahydrofolate dehydrogenase (NADP+) / methenyltetrahydrofolate cyclohydrolase: folD.
4. 10-Formyltetrahydrofolate => Tetrahydrofolate. Reaction R00943.

## Further reactions
- 1,4-Dihydroxy-2-naphthoyl-CoA => 1,4-Dihydroxy-2-naphthoate. 1,4-Dihydroxy-2-naphthoyl-CoA + H2O <=> 1,4-Dihydroxy-2-naphthoate + CoA (R07262, EC 3.1.2.28). Catalysed by 1,4-dihydroxy-2-naphthoyl-CoA hydrolase: JLK41_11550.
- Demethylmenaquinol => Menaquinol. Demethylmenaquinol + S-Adenosyl-L-methionine <=> Menaquinol + S-Adenosyl-L-homocysteine (R09736, EC 2.1.1.163). Catalysed by demethylmenaquinone methyltransferase / 2-methoxy-6-polyprenyl-1,4-benzoquinol methylase: ubiE.
- Coproporphyrin III => Fe-coproporphyrin III. Fe-coproporphyrin III + 2 H+ <=> Coproporphyrin III + Fe2+ (R11329, EC 4.99.1.9). Catalysed by protoporphyrin/coproporphyrin ferrochelatase: hemH.
- Glycine => 5-Aminolevulinate. Succinyl-CoA + Glycine <=> 5-Aminolevulinate + CoA + CO2 (R00830, EC 2.3.1.37). Catalysed by 5-aminolevulinate synthase: hemA (JLK41_12680).
- D-Glucose 1-phosphate => UDP-glucose. UTP + D-Glucose 1-phosphate <=> Diphosphate + UDP-glucose (R00289, EC 2.7.7.9). Catalysed by UTP--glucose-1-phosphate uridylyltransferase: galU (JLK41_13310), galU (JLK41_13335).
- UDP-glucose => UDP-glucuronate. UDP-glucose + H2O + 2 NAD+ <=> UDP-glucuronate + 2 NADH + 2 H+ (R00286, EC 1.1.1.22). Catalysed by UDPglucose 6-dehydrogenase: JLK41_13305.
- L-Gulonate => L-Gulono-1,4-lactone. L-Gulono-1,4-lactone + H2O <=> L-Gulonate (R02933, EC 3.1.1.17). Catalysed by gluconolactonase: JLK41_17900.
- 8-Amino-7-(carboxyamino)nonanoate => Dethiobiotin. 8-Amino-7-(carboxyamino)nonanoate + ATP <=> Dethiobiotin + ADP + Orthophosphate (R12934, EC 6.3.3.3). Catalysed by dethiobiotin synthetase: bioD.
- Chorismate => 4-Amino-4-deoxychorismate. Chorismate + L-Glutamine <=> 4-Amino-4-deoxychorismate + L-Glutamate (R01716, EC 2.6.1.85). Catalysed by para-aminobenzoate synthetase component I: pabB (JLK41_13885).
- 4-Amino-4-deoxychorismate => 4-Aminobenzoate. 4-Amino-4-deoxychorismate <=> 4-Aminobenzoate + Pyruvate (R05553, EC 4.1.3.38). Catalysed by 4-amino-4-deoxychorismate lyase: pabC (JLK41_08420).
- Phylloquinone => Phylloquinol. Phylloquinone + NADH + H+ <=> Phylloquinol + NAD+ (R03816, EC 1.6.5.2). Catalysed by NAD(P)H dehydrogenase (quinone): JLK41_08805, JLK41_19445; NAD(P)H dehydrogenase (quinone): wrbA (JLK41_16980).
- Heme => Heme O. Heme + H2O + trans,trans-Farnesyl diphosphate <=> Heme O + Diphosphate (R07411, EC 2.5.1.141). Catalysed by heme o synthase: JLK41_00595, cyoE (JLK41_07865).
- Heme O => Heme A. Heme O + H2O + 2 Acceptor <=> Heme A + 2 Reduced acceptor (R07412, EC 1.17.99.9). Catalysed by heme a synthase: JLK41_00590.
- GTP => 7,8-Dihydroneopterin 3'-triphosphate. GTP + H2O <=> 7,8-Dihydroneopterin 3'-triphosphate + Formate (R00424, EC 3.5.4.16). Catalysed by GTP cyclohydrolase IA: folE; GTP cyclohydrolase IB: JLK41_24905.
- 7,8-Dihydroneopterin 3'-triphosphate => 6-Pyruvoyltetrahydropterin. 7,8-Dihydroneopterin 3'-triphosphate <=> 6-Pyruvoyltetrahydropterin + Triphosphate (R04286, EC 4.2.3.12). Catalysed by 6-pyruvoyltetrahydropterin/6-carboxytetrahydropterin synthase: queD (JLK41_15165).
- 4-Methyl-5-(2-phosphooxyethyl)thiazole + 4-Amino-5-hydroxymethyl-2-methylpyrimidine diphosphate => Thiamin monophosphate. 4-Amino-5-hydroxymethyl-2-methylpyrimidine diphosphate + 4-Methyl-5-(2-phosphooxyethyl)thiazole <=> Diphosphate + Thiamin monophosphate (R03223, EC 2.5.1.3). Catalysed by thiamine-phosphate pyrophosphorylase: JLK41_20930.
- Menaquinone => Menaquinol. Menaquinone + H+ + NADH <=> Menaquinol + NAD+ (R02964, EC 1.6.5.2). Catalysed by NAD(P)H dehydrogenase (quinone): JLK41_08805, JLK41_19445; NAD(P)H dehydrogenase (quinone): wrbA.
- NAD+ => NADP+. ATP + NAD+ <=> ADP + NADP+ (R00104, EC 2.7.1.23). Catalysed by NAD+ kinase: JLK41_16800.
- Dihydrofolate <=> Folate. Dihydrofolate + NAD+ <=> Folate + NADH + H+ (R02235, EC 1.5.1.3). Catalysed by dihydrofolate reductase: JLK41_22965.
- Folate => Tetrahydrofolate. Tetrahydrofolate + 2 NAD+ <=> Folate + 2 NADH + 2 H+ (R00937, EC 1.5.1.3). Catalysed by dihydrofolate reductase: JLK41_22965.
- Tetrahydrofolate <=> THF-L-glutamate. ATP + Tetrahydrofolate + L-Glutamate <=> ADP + Orthophosphate + THF-L-glutamate (R00942, EC 6.3.2.17). Catalysed by dihydrofolate synthase / folylpolyglutamate synthase: folC.
- Folate => Tetrahydrofolate. Tetrahydrofolate + 2 NADP+ <=> Folate + 2 NADPH + 2 H+ (R00940, EC 1.5.1.3). Catalysed by dihydrofolate reductase: JLK41_22965.
- Dihydrofolate <=> Folate. Dihydrofolate + NADP+ <=> Folate + NADPH + H+ (R02236, EC 1.5.1.3). Catalysed by dihydrofolate reductase: JLK41_22965.
- 4-Amino-5-hydroxymethyl-2-methylpyrimidine => 4-Amino-2-methyl-5-(phosphooxymethyl)pyrimidine. ATP + 4-Amino-5-hydroxymethyl-2-methylpyrimidine <=> ADP + 4-Amino-2-methyl-5-(phosphooxymethyl)pyrimidine (R03471, EC 2.7.1.49). Catalysed by hydroxymethylpyrimidine/phosphomethylpyrimidine kinase: JLK41_20925.
- Enzyme N6-(dihydrolipoyl)lysine <=> Enzyme N6-(lipoyl)lysine. Enzyme N6-(dihydrolipoyl)lysine + NAD+ <=> Enzyme N6-(lipoyl)lysine + NADH + H+ (R07618, EC 1.8.1.4). Catalysed by dihydrolipoyl dehydrogenase: lpdA (JLK41_05515), lpdA (JLK41_11350).
- Pyridoxal <=> Pyridoxal phosphate. ATP + Pyridoxal <=> ADP + Pyridoxal phosphate (R00174, EC 2.7.1.35). Catalysed by pyridoxine kinase: pdxY (JLK41_14235).
- L-Methionine => S-Adenosyl-L-methionine. Orthophosphate + Diphosphate + S-Adenosyl-L-methionine <=> ATP + L-Methionine + H2O (R00177, EC 2.5.1.6). Catalysed by S-adenosylmethionine synthetase: JLK41_02065.
- Nicotinamide => Nicotinate. Nicotinamide + H2O <=> Nicotinate + Ammonia (R01268, EC 3.5.1.19). Catalysed by nicotinamidase/pyrazinamidase: JLK41_07335.
- Nicotinate => Nicotinate D-ribonucleotide. Nicotinate D-ribonucleotide + Diphosphate + ADP + Orthophosphate <=> Nicotinate + 5-Phospho-alpha-D-ribose 1-diphosphate + ATP + H2O + H+ (R01724, EC 6.3.4.21). Catalysed by nicotinate phosphoribosyltransferase: pncB (JLK41_07330).
- Cob(I)alamin => Cobamide coenzyme. ATP + Cob(I)alamin <=> Triphosphate + Cobamide coenzyme (R01492, EC 2.5.1.17). Catalysed by cob(I)alamin adenosyltransferase: JLK41_04925; cob(I)alamin adenosyltransferase: cobO.
- Pyridoxine <=> Pyridoxine phosphate. ATP + Pyridoxine <=> ADP + Pyridoxine phosphate (R01909, EC 2.7.1.35). Catalysed by pyridoxine kinase: pdxY.
- 3-(4-Hydroxyphenyl)pyruvate => Homogentisate. 3-(4-Hydroxyphenyl)pyruvate + Oxygen <=> Homogentisate + CO2 (R02521, EC 1.13.11.27). Catalysed by 4-hydroxyphenylpyruvate dioxygenase: hppD (JLK41_08865).
- L-Cysteine => [Enzyme]-S-sulfanylcysteine. [Enzyme]-cysteine + L-Cysteine <=> [Enzyme]-S-sulfanylcysteine + L-Alanine (R07460, EC 2.8.1.7). Catalysed by cysteine desulfurase: JLK41_19260.
- Reduced FMN => Dimethylbenzimidazole. Reduced FMN + Oxygen <=> Dimethylbenzimidazole + D-Erythrose 4-phosphate + H2O (R09083, EC 1.13.11.79). Catalysed by 5,6-dimethylbenzimidazole synthase: bluB (JLK41_09485).
- 7,8-Dihydrobiopterin => Tetrahydrobiopterin. Tetrahydrobiopterin + NADP+ <=> 7,8-Dihydrobiopterin + NADPH + H+ (R11765, EC 1.5.1.3). Catalysed by dihydrofolate reductase: JLK41_22965.
- THF-polyglutamate <=> THF-polyglutamate. ATP + THF-polyglutamate(n) + L-Glutamate <=> ADP + Orthophosphate + THF-polyglutamate(n+1) (R04241, EC 6.3.2.17). Catalysed by dihydrofolate synthase / folylpolyglutamate synthase: folC.

The pathway described above: Biosynthesis of cofactors - Ectopseudomonas khazarica
KEGG pathway pkh01240

## Modules complete in this genome
- Riboflavin biosynthesis, plants and bacteria, GTP => riboflavin/FMN/FAD (M00125)
- Tetrahydrofolate biosynthesis, GTP => THF (M00126)
- Adenine ribonucleotide biosynthesis, IMP => ADP,ATP (M00049)
- Pyrimidine ribonucleotide biosynthesis, UMP => UDP/UTP,CDP/CTP (M00052)
- NAD biosynthesis, aspartate => quinolinate => NAD (M00115)
- Ubiquinone biosynthesis, prokaryotes, chorismate (+ polyprenyl-PP) => ubiquinol (M00117)
- Glutathione biosynthesis, glutamate => glutathione (M00118)
- Coenzyme A biosynthesis, pantothenate => CoA (M00120)
- Heme biosynthesis, plants and bacteria, glutamate => heme (M00121)
- Cobalamin biosynthesis, cobyrinate a,c-diamide => cobalamin (M00122)
- Biotin biosynthesis, pimeloyl-ACP/CoA => biotin (M00123)
- Pyridoxal phosphate biosynthesis, erythrose-4P => pyridoxal-P (M00124)
- Pimeloyl-ACP biosynthesis, BioC-BioH pathway, malonyl-ACP => pimeloyl-ACP (M00572)
- Siroheme biosynthesis, glutamyl-tRNA => siroheme (M00846)
- Lipoic acid biosynthesis, plants and bacteria, octanoyl-ACP => dihydrolipoyl-E2/H (M00881)
- Molybdenum cofactor biosynthesis, GTP => molybdenum cofactor (M00880)
